357544.13 (emmamglass/PATHGENN): Nitrotoluene degradation
Organism: Helicobacter pylori HPAG1
3 reactions and 2 genes.
The model file names no subsystems; reactions are grouped by the subsystem or pathway that their identifiers have in BiGG, VMH, KEGG or MetaCyc, so a group may be only a fragment of its pathway.
The model names genes by KEGG entries, such as mrs:Murru_2698. These are probably homologs, not this organism's own genes.

- Trinitrotoluene + 2 NADPH + 2 H+ ⇌ 4-Hydroxylamino-2,6-dinitrotoluene + H2O + 2 NADP in the cytosol. rxn07804 (EC 1.-.-.-), encoded by mrs:Murru_2698 or hpq:hp2017_09382.
- 2 NADH + 2 H+ + Trinitrotoluene ⇌ H2O + 2 NAD + 4-Hydroxylamino-2,6-dinitrotoluene in the cytosol. rxn07807 (EC 1.-.-.-), encoded by mrs:Murru_2698 or hpq:hp2017_09382.
- 2 NADH + 2 H+ + Trinitrotoluene ⇌ 2-Hydroxylamino-4,6-dinitrotoluene + H2O + 2 NAD in the cytosol. rxn07832 (EC 1.-.-.-), encoded by mrs:Murru_2698 or hpq:hp2017_09382.